# Porphyrin metabolism - Sporosarcina sp. P37
KEGG pathway spop00860
Organism: Sporosarcina sp. P37 (Prokaryotes > Bacteria > Bacilli > Sporosarcina)
Genes are placed on KEGG's reference pathway by orthology. The organism may not use every step.
Class: Metabolism > Metabolism of cofactors and vitamins

Porphyrins are a group of chemical compounds with the backbone ring structure consisting of four linked pyrrole units. Metal complexes of porphyrins, as well as those of corrinoids with the one-carbon shorter ring structure, play important biological roles. They include iron-containing heme, magnesium-containing chlorophyll, nickel-containing coenzyme F430 and cobalt-containing cobamide (such as vitamin B12 coenzyme) as shown in this map.

## Cobalamin biosynthesis, cobyrinate a,c-diamide => cobalamin (module M00122, complete in this genome)
(1) Cob(II)yrinate a,c diamide => Adenosyl cobyrinate a,c diamide. 2 ATP + 2 Cob(II)yrinate a,c diamide + [Reduced NADPH---hemoprotein reductase] <=> 2 Triphosphate + 2 Adenosyl cobyrinate a,c diamide + [Oxidized NADPH---hemoprotein reductase] (R12184, EC 2.5.1.17). Catalysed by cob(I)alamin adenosyltransferase: SporoP37_11735; cob(I)alamin adenosyltransferase: SporoP37_08110.
(2) Adenosyl cobyrinate a,c diamide => Adenosyl cobyrinate hexaamide. Adenosyl cobyrinate a,c diamide + 4 L-Glutamine + 4 ATP + 4 H2O <=> Adenosyl cobyrinate hexaamide + 4 L-Glutamate + 4 Orthophosphate + 4 ADP (R05225, EC 6.3.5.10). Catalysed by adenosylcobyric acid synthase: SporoP37_11715, SporoP37_08105.
(3) Adenosyl cobyrinate hexaamide => Adenosyl cobinamide. ATP + Adenosyl cobyrinate hexaamide + (R)-1-Aminopropan-2-ol <=> ADP + Orthophosphate + Adenosyl cobinamide (R07302, EC 6.3.1.10). Catalysed by adenosylcobinamide-phosphate synthase: SporoP37_11700.
(4) Adenosyl cobinamide => Adenosyl cobinamide phosphate. Adenosyl cobinamide + ATP <=> Adenosyl cobinamide phosphate + ADP (R05221, EC 2.7.1.156). Catalysed by adenosylcobinamide kinase / adenosylcobinamide-phosphate guanylyltransferase: SporoP37_11710, SporoP37_11730. Alternatively: Adenosyl cobinamide + GTP <=> Adenosyl cobinamide phosphate + GDP (R06558, EC 2.7.1.156). Catalysed by adenosylcobinamide kinase / adenosylcobinamide-phosphate guanylyltransferase: SporoP37_11710, SporoP37_11730.
- Alternative to steps 3-4: Adenosyl cobyrinate hexaamide => Adenosyl cobinamide phosphate. Adenosyl cobyrinate hexaamide + D-1-Aminopropan-2-ol O-phosphate + ATP <=> Adenosyl cobinamide phosphate + ADP + Orthophosphate (R06529, EC 6.3.1.10). Catalysed by adenosylcobinamide-phosphate synthase: SporoP37_11700.
(5) Adenosyl cobinamide phosphate => Adenosine-GDP-cobinamide. Adenosyl cobinamide phosphate + GTP <=> Adenosine-GDP-cobinamide + Diphosphate (R05222, EC 2.7.7.62). Catalysed by adenosylcobinamide kinase / adenosylcobinamide-phosphate guanylyltransferase: SporoP37_11710, SporoP37_11730.
(6) New starting compound: Dimethylbenzimidazole => N1-(5-Phospho-alpha-D-ribosyl)-5,6-dimethylbenzimidazole. Nicotinate D-ribonucleotide + Dimethylbenzimidazole <=> Nicotinate + N1-(5-Phospho-alpha-D-ribosyl)-5,6-dimethylbenzimidazole + H+ (R04148, EC 2.4.2.21). Catalysed by nicotinate-nucleotide--dimethylbenzimidazole phosphoribosyltransferase: SporoP37_03880.
(7) N1-(5-Phospho-alpha-D-ribosyl)-5,6-dimethylbenzimidazole => alpha-Ribazole. N1-(5-Phospho-alpha-D-ribosyl)-5,6-dimethylbenzimidazole + H2O <=> alpha-Ribazole + Orthophosphate (R04594, EC 3.1.3.73). Catalysed by alpha-ribazole phosphatase: SporoP37_11725.
(8) Adenosine-GDP-cobinamide + alpha-Ribazole => Cobamide coenzyme. Cobamide coenzyme + GMP <=> Adenosine-GDP-cobinamide + alpha-Ribazole (R05223, EC 2.7.8.26). Catalysed by adenosylcobinamide-GDP ribazoletransferase: SporoP37_11720.

## Heme biosynthesis, bacteria, glutamyl-tRNA => coproporphyrin III => heme (module M00926, complete in this genome)
(1) L-Glutamyl-tRNA(Glu) => (S)-4-Amino-5-oxopentanoate. L-Glutamyl-tRNA(Glu) + NADPH + H+ <=> (S)-4-Amino-5-oxopentanoate + tRNA(Glu) + NADP+ (R04109, EC 1.2.1.70). Catalysed by glutamyl-tRNA reductase: SporoP37_02285.
(2) (S)-4-Amino-5-oxopentanoate => 5-Aminolevulinate. 5-Aminolevulinate <=> (S)-4-Amino-5-oxopentanoate (R02272, EC 5.4.3.8). Catalysed by glutamate-1-semialdehyde 2,1-aminomutase: SporoP37_02260, SporoP37_05745.
(3) 5-Aminolevulinate => Porphobilinogen. 2 5-Aminolevulinate <=> Porphobilinogen + 2 H2O (R00036, EC 4.2.1.24). Catalysed by porphobilinogen synthase: SporoP37_02265.
(4) Porphobilinogen => Hydroxymethylbilane. 4 Porphobilinogen + H2O <=> Hydroxymethylbilane + 4 Ammonia (R00084, EC 2.5.1.61). Catalysed by hydroxymethylbilane synthase: SporoP37_02275.
(5) Hydroxymethylbilane => Uroporphyrinogen III. Hydroxymethylbilane <=> Uroporphyrinogen III + H2O (R03165, EC 4.2.1.75). Catalysed by uroporphyrinogen-III synthase: SporoP37_02270.
(6) Uroporphyrinogen III => Coproporphyrinogen III. Uroporphyrinogen III <=> Coproporphyrinogen III + 4 CO2 (R03197, EC 4.1.1.37). Catalysed by uroporphyrinogen decarboxylase: SporoP37_13035.
(7) Coproporphyrinogen III => Coproporphyrin III. Coproporphyrinogen III + 3 Oxygen <=> Coproporphyrin III + 3 Hydrogen peroxide (R04178, EC 1.3.3.15). Catalysed by protoporphyrinogen/coproporphyrinogen III oxidase: SporoP37_13045.
(8) Coproporphyrin III => Fe-coproporphyrin III. Fe-coproporphyrin III + 2 H+ <=> Coproporphyrin III + Fe2+ (R11329, EC 4.99.1.9). Catalysed by protoporphyrin/coproporphyrin ferrochelatase: SporoP37_13040.
(9) Fe-coproporphyrin III => Heme. Fe-coproporphyrin III + 2 Hydrogen peroxide <=> Heme + 2 CO2 + 4 H2O (R11522, EC 1.3.98.5). Catalysed by hydrogen peroxide-dependent heme synthase: SporoP37_11625.

## Siroheme biosynthesis, glutamyl-tRNA => siroheme (module M00846, complete in this genome)
(1) L-Glutamyl-tRNA(Glu) => (S)-4-Amino-5-oxopentanoate. Reaction R04109 (SporoP37_02285), as in step 1 of module M00926.
(2) (S)-4-Amino-5-oxopentanoate => 5-Aminolevulinate. Reaction R02272 (SporoP37_02260, SporoP37_05745), as in step 2 of module M00926.
(3) 5-Aminolevulinate => Porphobilinogen. Reaction R00036 (SporoP37_02265), as in step 3 of module M00926.
(4) Porphobilinogen => Hydroxymethylbilane. Reaction R00084 (SporoP37_02275), as in step 4 of module M00926.
(5) Hydroxymethylbilane => Uroporphyrinogen III. Reaction R03165 (SporoP37_02270), as in step 5 of module M00926.
(6) Uroporphyrinogen III => Precorrin 2. 2 S-Adenosyl-L-methionine + Uroporphyrinogen III <=> 2 S-Adenosyl-L-homocysteine + Precorrin 2 (R03194, EC 2.1.1.107). Catalysed by uroporphyrin-III C-methyltransferase: SporoP37_08120, SporoP37_05925.
(7) Precorrin 2 => Sirohydrochlorin. Precorrin 2 + NAD+ <=> Sirohydrochlorin + NADH + H+ (R03947, EC 1.3.1.76). Catalysed by precorrin-2 dehydrogenase: SporoP37_08125, SporoP37_05935.
(8) Sirohydrochlorin => Siroheme. Siroheme + 2 H+ <=> Fe2+ + Sirohydrochlorin (R02864, EC 4.99.1.4). Catalysed by sirohydrochlorin ferrochelatase: SporoP37_05930.

## Cobalamin biosynthesis, anaerobic, uroporphyrinogen III => sirohydrochlorin => cobyrinate a,c-diamide (module M00924, partly present)
(1) Uroporphyrinogen III => Precorrin 2. Reaction R03194 (SporoP37_08120, SporoP37_05925), as in step 6 of module M00846.
(2) Precorrin 2 => Sirohydrochlorin. Reaction R03947 (SporoP37_08125, SporoP37_05935), as in step 7 of module M00846.
(3) Sirohydrochlorin => Cobalt-sirohydrochlorin. Sirohydrochlorin + Cobalt ion <=> Cobalt-sirohydrochlorin + 2 H+ (R05807, EC 4.99.1.3). Catalysed by sirohydrochlorin cobaltochelatase: SporoP37_08080.
(4) Cobalt-sirohydrochlorin => Cobalt-factor III. Cobalt-sirohydrochlorin + S-Adenosyl-L-methionine <=> Cobalt-factor III + S-Adenosyl-L-homocysteine (R05808, EC 2.1.1.151). Catalysed by precorrin-2/cobalt-factor-2 C20-methyltransferase: SporoP37_08145.
(5) Cobalt-factor III => Cobalt-precorrin 4. S-Adenosyl-L-methionine + Cobalt-factor III + Reduced acceptor <=> S-Adenosyl-L-homocysteine + Cobalt-precorrin 4 + Acceptor (R11580, EC 2.1.1.272). Catalysed by cobalt-factor III methyltransferase: SporoP37_08170.
(6) Cobalt-precorrin 4 => Cobalt-precorrin 5A. Cobalt-precorrin 4 + S-Adenosyl-L-methionine <=> Cobalt-precorrin 5A + S-Adenosyl-L-homocysteine (R05810, EC 2.1.1.271). Catalysed by precorrin-4/cobalt-precorrin-4 C11-methyltransferase: SporoP37_08140.
(7) Cobalt-precorrin 5A => Cobalt-precorrin 5B. Cobalt-precorrin 5A + H2O <=> Cobalt-precorrin 5B + Acetaldehyde (R07772, EC 3.7.1.12). Catalysed by cobalt-precorrin 5A hydrolase: SporoP37_08135.
(8) Cobalt-precorrin 5B => Cobalt-precorrin 6. Cobalt-precorrin 5B + S-Adenosyl-L-methionine <=> Cobalt-precorrin 6 + S-Adenosyl-L-homocysteine (R07773, EC 2.1.1.195). Catalysed by cobalt-precorrin-5B (C1)-methyltransferase: SporoP37_08155.
(9) Cobalt-precorrin 6 => Cobalt-dihydro-precorrin 6. Cobalt-precorrin 6 + NADH + H+ <=> Cobalt-dihydro-precorrin 6 + NAD+ (R05812, EC 1.3.1.106). Catalysed by precorrin-6A/cobalt-precorrin-6A reductase: SporoP37_08165.
(10) Cobalt-dihydro-precorrin 6 => Cobalt-precorrin 7. Cobalt-dihydro-precorrin 6 + S-Adenosyl-L-methionine <=> Cobalt-precorrin 7 + S-Adenosyl-L-homocysteine + CO2 (R07774, EC 2.1.1.196). Catalysed by precorrin-6B C5,15-methyltransferase / cobalt-precorrin-6B C5,C15-methyltransferase: SporoP37_08150.
(11) Cobalt-precorrin 7 => Cobalt-precorrin 8. Cobalt-precorrin 7 + S-Adenosyl-L-methionine <=> Cobalt-precorrin 8 + S-Adenosyl-L-homocysteine (R07775, EC 2.1.1.289). Catalysed by precorrin-6B C5,15-methyltransferase / cobalt-precorrin-6B C5,C15-methyltransferase: SporoP37_08150.
(12) Cobalt-precorrin 8 <=> Cobyrinate (R05814, EC 5.4.99.60). Catalysed by precorrin-8X/cobalt-precorrin-8 methylmutase: SporoP37_08160.
(13) Cobyrinate => Cob(II)yrinate a,c diamide. Cobyrinate + 2 L-Glutamine + 2 ATP + 2 H2O <=> Cob(II)yrinate a,c diamide + 2 L-Glutamate + 2 ADP + 2 Orthophosphate (R05815, EC 6.3.5.11). Catalysed by cobyrinic acid a,c-diamide synthase: SporoP37_08130.

## Heme biosynthesis, plants and bacteria, glutamate => heme (module M00121, partly present)
(1) L-Glutamate => L-Glutamyl-tRNA(Glu). Reaction R05578. No gene is listed for this step.
(2) L-Glutamyl-tRNA(Glu) => (S)-4-Amino-5-oxopentanoate. Reaction R04109 (SporoP37_02285), as in step 1 of module M00926.
(3) (S)-4-Amino-5-oxopentanoate => 5-Aminolevulinate. Reaction R02272 (SporoP37_02260, SporoP37_05745), as in step 2 of module M00926.
(4) 5-Aminolevulinate => Porphobilinogen. Reaction R00036 (SporoP37_02265), as in step 3 of module M00926.
(5) Porphobilinogen => Hydroxymethylbilane. Reaction R00084 (SporoP37_02275), as in step 4 of module M00926.
(6) Hydroxymethylbilane => Uroporphyrinogen III. Reaction R03165 (SporoP37_02270), as in step 5 of module M00926.
(7) Uroporphyrinogen III => Coproporphyrinogen III. Reaction R03197 (SporoP37_13035), as in step 6 of module M00926.
(8) Coproporphyrinogen III => Protoporphyrinogen IX. Coproporphyrinogen III + 2 S-Adenosyl-L-methionine <=> Protoporphyrinogen IX + 2 CO2 + 2 L-Methionine + 2 5'-Deoxyadenosine (R06895, EC 1.3.98.3). Catalysed by oxygen-independent coproporphyrinogen III oxidase: SporoP37_05500, SporoP37_16305.
(9) Protoporphyrinogen IX => Protoporphyrin. Protoporphyrinogen IX + 3 Oxygen <=> Protoporphyrin + 3 Hydrogen peroxide (R03222, EC 1.3.3.4). Catalysed by protoporphyrinogen/coproporphyrinogen III oxidase: SporoP37_13045.
(10) Protoporphyrin => Heme. Protoporphyrin + Fe2+ <=> Heme + 2 H+ (R00310, EC 4.98.1.1). Catalysed by protoporphyrin/coproporphyrin ferrochelatase: SporoP37_13040.

## Cobalamin biosynthesis, aerobic, uroporphyrinogen III => precorrin 2 => cobyrinate a,c-diamide (module M00925, partly present)
(1) Uroporphyrinogen III => Precorrin 2. Reaction R03194 (SporoP37_08120, SporoP37_05925), as in step 6 of module M00846.
(2) Precorrin 2 => Precorrin 3A. S-Adenosyl-L-methionine + Precorrin 2 <=> S-Adenosyl-L-homocysteine + Precorrin 3A + H+ (R03948, EC 2.1.1.130). Catalysed by precorrin-2/cobalt-factor-2 C20-methyltransferase: SporoP37_08145.
(3) Precorrin 3A => Precorrin 3B. Reaction R05217. No gene is listed for this step.
(4) Precorrin 3B => Precorrin 4. Reaction R05180. No gene is listed for this step.
(5) Precorrin 4 => Precorrin 5. S-Adenosyl-L-methionine + Precorrin 4 <=> S-Adenosyl-L-homocysteine + Precorrin 5 (R05181, EC 2.1.1.133). Catalysed by precorrin-4/cobalt-precorrin-4 C11-methyltransferase: SporoP37_08140.
(6) Precorrin 5 => Precorrin 6X. Reaction R05219. No gene is listed for this step.
(7) Precorrin 6X => Precorrin 6Y. Precorrin 6Y + NADP+ <=> Precorrin 6X + NADPH + H+ (R05150, EC 1.3.1.54). Catalysed by precorrin-6A/cobalt-precorrin-6A reductase: SporoP37_08165.
(8) Precorrin 6Y => Precorrin 8X. 2 S-Adenosyl-L-methionine + Precorrin 6Y <=> 2 S-Adenosyl-L-homocysteine + Precorrin 8X + CO2 (R05149, EC 2.1.1.132). Catalysed by precorrin-6B C5,15-methyltransferase / cobalt-precorrin-6B C5,C15-methyltransferase: SporoP37_08150.
(9) Precorrin 8X <=> Hydrogenobyrinate (R05177, EC 5.4.99.61). Catalysed by precorrin-8X/cobalt-precorrin-8 methylmutase: SporoP37_08160.
(10) Hydrogenobyrinate => Hydrogenobyrinate a,c diamide. Hydrogenobyrinate + 2 L-Glutamine + 2 ATP + 2 H2O <=> Hydrogenobyrinate a,c diamide + 2 Orthophosphate + 2 L-Glutamate + 2 ADP (R05224, EC 6.3.5.9). Catalysed by cobyrinic acid a,c-diamide synthase: SporoP37_08130.
(11) Hydrogenobyrinate a,c diamide => Cob(II)yrinate a,c diamide. Reaction R05227. No gene is listed for this step.

## Further reactions
- Cob(I)yrinate a,c diamide => Adenosyl cobyrinate a,c diamide. Cob(I)yrinate a,c diamide + ATP <=> Adenosyl cobyrinate a,c diamide + Triphosphate (R05220, EC 2.5.1.17). Catalysed by cob(I)alamin adenosyltransferase: SporoP37_11735; cob(I)alamin adenosyltransferase: SporoP37_08110.
- Uroporphyrinogen I => Coproporphyrinogen I. Uroporphyrinogen I <=> Coproporphyrinogen I + 4 CO2 (R04972, EC 4.1.1.37). Catalysed by uroporphyrinogen decarboxylase: SporoP37_13035.
- Heme => Heme O. Heme + H2O + trans,trans-Farnesyl diphosphate <=> Heme O + Diphosphate (R07411, EC 2.5.1.141). Catalysed by heme o synthase: SporoP37_03860, SporoP37_13985.
- Heme O => Heme A. Heme O + H2O + 2 Acceptor <=> Heme A + 2 Reduced acceptor (R07412, EC 1.17.99.9). Catalysed by heme a synthase: SporoP37_13980.
- Cob(I)alamin => Cobamide coenzyme. ATP + Cob(I)alamin <=> Triphosphate + Cobamide coenzyme (R01492, EC 2.5.1.17). Catalysed by cob(I)alamin adenosyltransferase: SporoP37_11735; cob(I)alamin adenosyltransferase: SporoP37_08110.
- L-Threonine O-3-phosphate => D-1-Aminopropan-2-ol O-phosphate. L-Threonine O-3-phosphate <=> D-1-Aminopropan-2-ol O-phosphate + CO2 (R06530, EC 4.1.1.81). Catalysed by threonine-phosphate decarboxylase: SporoP37_11705.
- Cobinamide => Adenosyl cobinamide. ATP + Cobinamide <=> Triphosphate + Adenosyl cobinamide (R07268, EC 2.5.1.17). Catalysed by cob(I)alamin adenosyltransferase: SporoP37_11735; cob(I)alamin adenosyltransferase: SporoP37_08110.

## Modules complete in this genome
- Cobalamin biosynthesis, cobyrinate a,c-diamide => cobalamin (M00122)
- Siroheme biosynthesis, glutamyl-tRNA => siroheme (M00846)
- Heme biosynthesis, bacteria, glutamyl-tRNA => coproporphyrin III => heme (M00926)
